LOS core oligosaccharide biosynthesis in Aquifex aeolicus VF5
Subsystem of Aquifex aeolicus VF5 SEED model (Fxe/biomodels), a genome-scale metabolic model of Aquifex aeolicus VF5. It holds 4 reactions and 4 genes.

reaction | equation | compartment | EC | gene rule | PMID
rxn03917: sedoheptulose 7-phosphate isomerase | Sedoheptulose7-phosphate <-> D-Glycero-D-manno-heptose7-phosphate | cytosol | 5.-.-.- | peg.631 | -
rxn03918: D-glycero-D-manno-heptose 7-phosphate kinase | ATP + D-Glycero-D-manno-heptose7-phosphate <-> ADP + D-Glycero-D-manno-heptose1-7-bisphosphate | cytosol | 2.7.-.- | (peg.147) or (peg.411) | -
rxn03916: D-glycero-D-manno-hepose 1-phosphate adenyltransferase | ATP + D-Glycero-D-manno-heptose1-phosphate <-> PPi + ADP-D-glycero-D-manno-heptose | cytosol | 2.7.-.- | (peg.147) or (peg.411) | -
rxn03511: ADP-D-glycero-D-manno-heptose 6-epimerase | ADP-D-glycero-D-manno-heptose <-> ADP-L-glycero-D-manno-heptose | cytosol | 5.1.3.20 | peg.250 | -

Genes: peg.631, peg.147, peg.411, peg.250